KBase model GCF_000010145.1: Fatty acid elongation
Organism: Limosilactobacillus fermentum IFO 3956
12 reactions and 2 genes.
The model file names no subsystems; reactions are grouped by the subsystem or pathway that their identifiers have in BiGG, VMH, KEGG or MetaCyc, so a group may be only a fragment of its pathway.

reaction | equation | compartment | EC | gene rule | PMID
(S)-3-Hydroxyhexadecanoyl-CoA:NAD+ oxidoreductase | NAD + (S)-3-Hydroxyhexadecanoyl-CoA ⇌ NADH + H+ + 3-Oxopalmitoyl-CoA | cytosol | 1.1.1.211, 1.1.1.35 | LAF_RS05755 | -
myristoyl-CoA:acetylCoA C-myristoyltransferase | Acetyl-CoA + Myristoyl-CoA ⇌ CoA + 3-Oxopalmitoyl-CoA | cytosol | 2.3.1.155, 2.3.1.16 | LAF_RS05715 | -
Hexanoyl-CoA:acetyl-CoA C-acyltransferase | Acetyl-CoA + Hexanoyl-CoA ⇌ CoA + 3-Oxooctanoyl-CoA | cytosol | 2.3.1.16 | LAF_RS05715 | -
(S)-Hydroxyoctanoyl-CoA:NAD+ oxidoreductase | NAD + (S)-Hydroxyoctanoyl-CoA ⇌ NADH + H+ + 3-Oxooctanoyl-CoA | cytosol | 1.1.1.211, 1.1.1.35 | LAF_RS05755 | -
(S)-3-Hydroxytetradecanoyl-CoA:NAD+ oxidoreductase | NAD + (S)-3-Hydroxytetradecanoyl-CoA ⇌ NADH + H+ + 3-Oxotetradecanoyl-CoA | cytosol | 1.1.1.211, 1.1.1.35 | LAF_RS05755 | -
Lauroyl-CoA:acetyl-CoA C-acyltransferase | Acetyl-CoA + Lauroyl-CoA ⇌ CoA + 3-Oxotetradecanoyl-CoA | cytosol | 2.3.1.16 | LAF_RS05715 | -
(S)-Hydroxydecanoyl-CoA:NAD+ oxidoreductase | NAD + (S)-Hydroxydecanoyl-CoA ⇌ NADH + H+ + 3-Oxodecanoyl-CoA | cytosol | 1.1.1.211, 1.1.1.35 | LAF_RS05755 | -
Octanoyl-CoA:acetyl-CoA C-acyltransferase | Acetyl-CoA + Octanoyl-CoA ⇌ CoA + 3-Oxodecanoyl-CoA | cytosol | 2.3.1.16 | LAF_RS05715 | -
Decanoyl-CoA:acetyl-CoA C-acyltransferase | Acetyl-CoA + Decanoyl-CoA ⇌ CoA + 3-Oxododecanoyl-CoA | cytosol | 2.3.1.16 | LAF_RS05715 | -
(S)-3-Hydroxydodecanoyl-CoA:NAD+ oxidoreductase | NAD + (S)-3-Hydroxydodecanoyl-CoA ⇌ NADH + H+ + 3-Oxododecanoyl-CoA | cytosol | 1.1.1.211, 1.1.1.35 | LAF_RS05755 | -
(S)-Hydroxyhexanoyl-CoA:NAD+ oxidoreductase | NAD + (S)-Hydroxyhexanoyl-CoA ⇌ NADH + H+ + 3-Oxohexanoyl-CoA | cytosol | 1.1.1.211, 1.1.1.35 | LAF_RS05755 | -
butanoyl-CoA:acetyl-CoA C-butanoyltransferase | Acetyl-CoA + Butyryl-CoA ⇌ CoA + 3-Oxohexanoyl-CoA | cytosol | 2.3.1.16, 2.3.1.9 | LAF_RS05715 or LAF_RS05715 | -

Genes: LAF_RS05755, LAF_RS05715